AGORA 1.03 Brevibacterium casei S18: Biotin metabolism
Organism: Brevibacterium casei S18
6 reactions and 6 genes.

reaction | equation | compartment | EC | gene rule | PMID
AOXSr: 8-amino-7-oxononanoate synthase | L-alanine + proton + Pimeloyl-CoA <=> 8-Amino-7-oxononanoate + carbon dioxide + Coenzyme A | cytosol | 2.3.1.47 | g.25726.CDS.814 | -
AMAOTr: adenosylmethionine-8-amino-7-oxononanoate transaminase | 8-Amino-7-oxononanoate + S-Adenosyl-L-methionine <=> S-Adenosyl-4-methylthio-2-oxobutanoate + 7,8-Diaminononanoate | cytosol | 2.6.1.62 | 1229781.4.peg.512 | -
DBTS: dethiobiotin synthase | ATP + carbon dioxide + 7,8-Diaminononanoate => ADP + Dethiobiotin + 3 proton + hydrogenphosphate | cytosol | 6.3.3.3 | 1229781.4.peg.514 | -
BTS4: Biotin synthase | S-Adenosyl-L-methionine + Dethiobiotin + Sulfur => Biotin + 5-Deoxyadenosine + proton + L-methionine | cytosol | 2.8.1.6 | 1229781.4.peg.511 | -
AOXSr2: 8-amino-7-oxononanoate synthase (pimeloyl-ACP) | L-alanine + proton + Pimeloyl-ACP <=> 8-Amino-7-oxononanoate + acyl carrier protein + carbon dioxide | cytosol | 2.3.1.47 | 1229781.4.peg.513 | -
BTNCLi: biotin-carboxyl-carrier-protein:carbon-dioxide ligase (ADP-forming) | Holocarboxylase (biotin covalent bound to Lys residue of apoC) + ATP + Bicarbonate => ADP + Carboxybiotin-carboxyl-carrier protein + proton + hydrogenphosphate | cytosol | - | g.25726.CDS.121 and unknown gene and g.25726.CDS.121 and unknown gene | -